Pathway: Fatty acid metabolism - Sphingomonas sp. MM-1
KEGG pathway sphm01212
Organism: Sphingomonas sp. MM-1 (Prokaryotes > Bacteria > Alphaproteobacteria > Sphingomonas)
Derived from the reference map by orthology, which does not show that the pathway is active here.
Class: Pathway map

Fatty acid biosynthesis, elongation (module M00083, complete in this genome)
Step 1: Acetyl-[acyl-carrier protein] + Malonyl-[acyl-carrier protein] => Acetoacetyl-[acp]. Acetyl-[acyl-carrier protein] + Malonyl-[acyl-carrier protein] <=> Acetoacetyl-[acp] + CO2 + Acyl-carrier protein (R04355, EC 2.3.1.179). Catalysed by 3-oxoacyl-[acyl-carrier-protein] synthase II: G432_01795.
Step 2: Acetoacetyl-[acp] => (3R)-3-Hydroxybutanoyl-[acyl-carrier protein]. (3R)-3-Hydroxybutanoyl-[acyl-carrier protein] + NADP+ <=> Acetoacetyl-[acp] + NADPH + H+ (R04533, EC 1.1.1.100). Catalysed by 3-oxoacyl-[acyl-carrier protein] reductase: G432_01050, G432_01805, G432_04840, G432_05395, G432_16295, G432_16465, G432_16585, G432_16945.
Step 3: (3R)-3-Hydroxybutanoyl-[acyl-carrier protein] => But-2-enoyl-[acyl-carrier protein]. (3R)-3-Hydroxybutanoyl-[acyl-carrier protein] <=> But-2-enoyl-[acyl-carrier protein] + H2O (R04428, EC 4.2.1.59). Catalysed by 3-hydroxyacyl-[acyl-carrier-protein] dehydratase: G432_04240.
Step 4: But-2-enoyl-[acyl-carrier protein] => Butyryl-[acp]. Butyryl-[acp] + NAD+ <=> But-2-enoyl-[acyl-carrier protein] + NADH + H+ (R04429, EC 1.3.1.9). Catalysed by enoyl-[acyl-carrier protein] reductase I: G432_15220; enoyl-[acyl-carrier protein] reductase II: G432_17550. Alternatively: Butyryl-[acp] + NADP+ <=> But-2-enoyl-[acyl-carrier protein] + NADPH + H+ (R04430, EC 1.3.1.10). Catalysed by enoyl-[acyl-carrier protein] reductase I: G432_15220.
Step 5: Butyryl-[acp] + Malonyl-[acyl-carrier protein] => 3-Oxohexanoyl-[acp]. Butyryl-[acp] + Malonyl-[acyl-carrier protein] <=> 3-Oxohexanoyl-[acp] + CO2 + Acyl-carrier protein (R04952, EC 2.3.1.179). Catalysed by 3-oxoacyl-[acyl-carrier-protein] synthase II: G432_01795.
Step 6: 3-Oxohexanoyl-[acp] => (3R)-3-Hydroxyhexanoyl-[acyl-carrier protein]. (3R)-3-Hydroxyhexanoyl-[acyl-carrier protein] + NADP+ <=> 3-Oxohexanoyl-[acp] + NADPH + H+ (R04953, EC 1.1.1.100). Catalysed by 3-oxoacyl-[acyl-carrier protein] reductase: G432_01050, G432_01805, G432_04840, G432_05395, G432_16295, G432_16465, G432_16585, G432_16945.
Step 7: (3R)-3-Hydroxyhexanoyl-[acyl-carrier protein] => trans-Hex-2-enoyl-[acp]. (3R)-3-Hydroxyhexanoyl-[acyl-carrier protein] <=> trans-Hex-2-enoyl-[acp] + H2O (R04954, EC 4.2.1.59). Catalysed by 3-hydroxyacyl-[acyl-carrier-protein] dehydratase: G432_04240.
Step 8: trans-Hex-2-enoyl-[acp] => Hexanoyl-[acp]. Hexanoyl-[acp] + NAD+ <=> trans-Hex-2-enoyl-[acp] + NADH + H+ (R04955, EC 1.3.1.9). Catalysed by enoyl-[acyl-carrier protein] reductase I: G432_15220; enoyl-[acyl-carrier protein] reductase II: G432_17550. Alternatively: Hexanoyl-[acp] + NADP+ <=> trans-Hex-2-enoyl-[acp] + NADPH + H+ (R04956, EC 1.3.1.10). Catalysed by enoyl-[acyl-carrier protein] reductase I: G432_15220.
Step 9: Hexanoyl-[acp] + Malonyl-[acyl-carrier protein] => 3-Oxooctanoyl-[acp]. Hexanoyl-[acp] + Malonyl-[acyl-carrier protein] <=> 3-Oxooctanoyl-[acp] + CO2 + Acyl-carrier protein (R04957, EC 2.3.1.179). Catalysed by 3-oxoacyl-[acyl-carrier-protein] synthase II: G432_01795.
Step 10: 3-Oxooctanoyl-[acp] => (3R)-3-Hydroxyoctanoyl-[acyl-carrier protein]. (3R)-3-Hydroxyoctanoyl-[acyl-carrier protein] + NADP+ <=> 3-Oxooctanoyl-[acp] + NADPH + H+ (R04536, EC 1.1.1.100). Catalysed by 3-oxoacyl-[acyl-carrier protein] reductase: G432_01050, G432_01805, G432_04840, G432_05395, G432_16295, G432_16465, G432_16585, G432_16945.
Step 11: (3R)-3-Hydroxyoctanoyl-[acyl-carrier protein] => trans-Oct-2-enoyl-[acp]. (3R)-3-Hydroxyoctanoyl-[acyl-carrier protein] <=> trans-Oct-2-enoyl-[acp] + H2O (R04537, EC 4.2.1.59). Catalysed by 3-hydroxyacyl-[acyl-carrier-protein] dehydratase: G432_04240.
Step 12: trans-Oct-2-enoyl-[acp] => Octanoyl-[acp]. Octanoyl-[acp] + NAD+ <=> trans-Oct-2-enoyl-[acp] + NADH + H+ (R04958, EC 1.3.1.9). Catalysed by enoyl-[acyl-carrier protein] reductase I: G432_15220; enoyl-[acyl-carrier protein] reductase II: G432_17550. Alternatively: Octanoyl-[acp] + NADP+ <=> trans-Oct-2-enoyl-[acp] + NADPH + H+ (R04959, EC 1.3.1.10). Catalysed by enoyl-[acyl-carrier protein] reductase I: G432_15220.
Step 13: Octanoyl-[acp] + Malonyl-[acyl-carrier protein] => 3-Oxodecanoyl-[acp]. Octanoyl-[acp] + Malonyl-[acyl-carrier protein] <=> 3-Oxodecanoyl-[acp] + CO2 + Acyl-carrier protein (R04960, EC 2.3.1.179). Catalysed by 3-oxoacyl-[acyl-carrier-protein] synthase II: G432_01795.
Step 14: 3-Oxodecanoyl-[acp] => (3R)-3-Hydroxydecanoyl-[acyl-carrier protein]. (3R)-3-Hydroxydecanoyl-[acyl-carrier protein] + NADP+ <=> 3-Oxodecanoyl-[acp] + NADPH (R04534, EC 1.1.1.100). Catalysed by 3-oxoacyl-[acyl-carrier protein] reductase: G432_01050, G432_01805, G432_04840, G432_05395, G432_16295, G432_16465, G432_16585, G432_16945.
Step 15: (3R)-3-Hydroxydecanoyl-[acyl-carrier protein] => trans-Dec-2-enoyl-[acp]. (3R)-3-Hydroxydecanoyl-[acyl-carrier protein] <=> trans-Dec-2-enoyl-[acp] + H2O (R04535, EC 4.2.1.59). Catalysed by 3-hydroxyacyl-[acyl-carrier-protein] dehydratase: G432_04240.
Step 16: trans-Dec-2-enoyl-[acp] => Decanoyl-[acp]. Decanoyl-[acp] + NAD+ <=> trans-Dec-2-enoyl-[acp] + NADH + H+ (R04961, EC 1.3.1.9). Catalysed by enoyl-[acyl-carrier protein] reductase I: G432_15220; enoyl-[acyl-carrier protein] reductase II: G432_17550. Alternatively: Decanoyl-[acp] + NADP+ <=> trans-Dec-2-enoyl-[acp] + NADPH + H+ (R04962, EC 1.3.1.10). Catalysed by enoyl-[acyl-carrier protein] reductase I: G432_15220.
Step 17: Decanoyl-[acp] + Malonyl-[acyl-carrier protein] => 3-Oxododecanoyl-[acp]. Decanoyl-[acp] + Malonyl-[acyl-carrier protein] <=> 3-Oxododecanoyl-[acp] + CO2 + Acyl-carrier protein (R04963, EC 2.3.1.179). Catalysed by 3-oxoacyl-[acyl-carrier-protein] synthase II: G432_01795.
Step 18: 3-Oxododecanoyl-[acp] => (3R)-3-Hydroxydodecanoyl-[acyl-carrier protein]. (3R)-3-Hydroxydodecanoyl-[acyl-carrier protein] + NADP+ <=> 3-Oxododecanoyl-[acp] + NADPH + H+ (R04964, EC 1.1.1.100). Catalysed by 3-oxoacyl-[acyl-carrier protein] reductase: G432_01050, G432_01805, G432_04840, G432_05395, G432_16295, G432_16465, G432_16585, G432_16945.
Step 19: (3R)-3-Hydroxydodecanoyl-[acyl-carrier protein] => trans-Dodec-2-enoyl-[acp]. (3R)-3-Hydroxydodecanoyl-[acyl-carrier protein] <=> trans-Dodec-2-enoyl-[acp] + H2O (R04965, EC 4.2.1.59). Catalysed by 3-hydroxyacyl-[acyl-carrier-protein] dehydratase: G432_04240.
Step 20: trans-Dodec-2-enoyl-[acp] => Dodecanoyl-[acyl-carrier protein]. Dodecanoyl-[acyl-carrier protein] + NAD+ <=> trans-Dodec-2-enoyl-[acp] + NADH + H+ (R04724, EC 1.3.1.9). Catalysed by enoyl-[acyl-carrier protein] reductase I: G432_15220; enoyl-[acyl-carrier protein] reductase II: G432_17550. Alternatively: Dodecanoyl-[acyl-carrier protein] + NADP+ <=> trans-Dodec-2-enoyl-[acp] + NADPH + H+ (R04725, EC 1.3.1.10). Catalysed by enoyl-[acyl-carrier protein] reductase I: G432_15220.
Step 21: Dodecanoyl-[acyl-carrier protein] + Malonyl-[acyl-carrier protein] => 3-Oxotetradecanoyl-[acp]. Dodecanoyl-[acyl-carrier protein] + Malonyl-[acyl-carrier protein] <=> 3-Oxotetradecanoyl-[acp] + CO2 + Acyl-carrier protein (R04726, EC 2.3.1.179). Catalysed by 3-oxoacyl-[acyl-carrier-protein] synthase II: G432_01795.
Step 22: 3-Oxotetradecanoyl-[acp] => (3R)-3-Hydroxytetradecanoyl-[acyl-carrier protein]. (3R)-3-Hydroxytetradecanoyl-[acyl-carrier protein] + NADP+ <=> 3-Oxotetradecanoyl-[acp] + NADPH + H+ (R04566, EC 1.1.1.100). Catalysed by 3-oxoacyl-[acyl-carrier protein] reductase: G432_01050, G432_01805, G432_04840, G432_05395, G432_16295, G432_16465, G432_16585, G432_16945.
Step 23: (3R)-3-Hydroxytetradecanoyl-[acyl-carrier protein] => trans-Tetradec-2-enoyl-[acp]. (3R)-3-Hydroxytetradecanoyl-[acyl-carrier protein] <=> trans-Tetradec-2-enoyl-[acp] + H2O (R04568, EC 4.2.1.59). Catalysed by 3-hydroxyacyl-[acyl-carrier-protein] dehydratase: G432_04240.
Step 24: trans-Tetradec-2-enoyl-[acp] => Tetradecanoyl-[acp]. Tetradecanoyl-[acp] + NAD+ <=> trans-Tetradec-2-enoyl-[acp] + NADH + H+ (R04966, EC 1.3.1.9). Catalysed by enoyl-[acyl-carrier protein] reductase I: G432_15220; enoyl-[acyl-carrier protein] reductase II: G432_17550. Alternatively: Tetradecanoyl-[acp] + NADP+ <=> trans-Tetradec-2-enoyl-[acp] + NADPH + H+ (R04967, EC 1.3.1.10). Catalysed by enoyl-[acyl-carrier protein] reductase I: G432_15220.
Step 25: Tetradecanoyl-[acp] + Malonyl-[acyl-carrier protein] => 3-Oxohexadecanoyl-[acp]. Tetradecanoyl-[acp] + Malonyl-[acyl-carrier protein] <=> 3-Oxohexadecanoyl-[acp] + CO2 + Acyl-carrier protein (R04968, EC 2.3.1.179). Catalysed by 3-oxoacyl-[acyl-carrier-protein] synthase II: G432_01795.
Step 26: 3-Oxohexadecanoyl-[acp] => (3R)-3-Hydroxypalmitoyl-[acyl-carrier protein]. (3R)-3-Hydroxypalmitoyl-[acyl-carrier protein] + NADP+ <=> 3-Oxohexadecanoyl-[acp] + NADPH + H+ (R04543, EC 1.1.1.100). Catalysed by 3-oxoacyl-[acyl-carrier protein] reductase: G432_01050, G432_01805, G432_04840, G432_05395, G432_16295, G432_16465, G432_16585, G432_16945.
Step 27: (3R)-3-Hydroxypalmitoyl-[acyl-carrier protein] => trans-Hexadec-2-enoyl-[acp]. (3R)-3-Hydroxypalmitoyl-[acyl-carrier protein] <=> trans-Hexadec-2-enoyl-[acp] + H2O (R04544, EC 4.2.1.59). Catalysed by 3-hydroxyacyl-[acyl-carrier-protein] dehydratase: G432_04240.
Step 28: trans-Hexadec-2-enoyl-[acp] => Hexadecanoyl-[acp]. Hexadecanoyl-[acp] + NAD+ <=> trans-Hexadec-2-enoyl-[acp] + NADH + H+ (R04969, EC 1.3.1.9). Catalysed by enoyl-[acyl-carrier protein] reductase I: G432_15220; enoyl-[acyl-carrier protein] reductase II: G432_17550. Alternatively: Hexadecanoyl-[acp] + NADP+ <=> trans-Hexadec-2-enoyl-[acp] + NADPH + H+ (R04970, EC 1.3.1.10). Catalysed by enoyl-[acyl-carrier protein] reductase I: G432_15220.

beta-Oxidation (module M00087, complete in this genome)
Step 1: Palmitoyl-CoA => trans-Hexadec-2-enoyl-CoA. Palmitoyl-CoA + FAD <=> trans-Hexadec-2-enoyl-CoA + FADH2 (R01279, EC 1.3.8.7). Catalysed by acyl-CoA dehydrogenase: G432_01960, G432_10750, G432_20540.
Step 2: trans-Hexadec-2-enoyl-CoA <=> (S)-3-Hydroxyhexadecanoyl-CoA. (S)-3-Hydroxyhexadecanoyl-CoA <=> trans-Hexadec-2-enoyl-CoA + H2O (R04738, EC 4.2.1.17). Catalysed by enoyl-CoA hydratase: G432_12780.
Step 3: (S)-3-Hydroxyhexadecanoyl-CoA <=> 3-Oxopalmitoyl-CoA. (S)-3-Hydroxyhexadecanoyl-CoA + NAD+ <=> 3-Oxopalmitoyl-CoA + NADH + H+ (R04737, EC 1.1.1.35). Catalysed by 3-hydroxyacyl-CoA dehydrogenase: G432_01020, G432_10735.
Step 4: 3-Oxopalmitoyl-CoA <=> Tetradecanoyl-CoA + Acetyl-CoA. Tetradecanoyl-CoA + Acetyl-CoA <=> CoA + 3-Oxopalmitoyl-CoA (R03991, EC 2.3.1.16). Catalysed by acetyl-CoA acyltransferase: G432_01025.
Step 5: Tetradecanoyl-CoA => trans-Tetradec-2-enoyl-CoA. Tetradecanoyl-CoA + FAD <=> trans-Tetradec-2-enoyl-CoA + FADH2 (R03990, EC 1.3.8.7). Catalysed by acyl-CoA dehydrogenase: G432_01960, G432_10750, G432_20540.
Step 6: trans-Tetradec-2-enoyl-CoA <=> (S)-3-Hydroxytetradecanoyl-CoA. (S)-3-Hydroxytetradecanoyl-CoA <=> trans-Tetradec-2-enoyl-CoA + H2O (R04740, EC 4.2.1.17). Catalysed by enoyl-CoA hydratase: G432_12780.
Step 7: (S)-3-Hydroxytetradecanoyl-CoA <=> 3-Oxotetradecanoyl-CoA. (S)-3-Hydroxytetradecanoyl-CoA + NAD+ <=> 3-Oxotetradecanoyl-CoA + NADH (R04739, EC 1.1.1.35). Catalysed by 3-hydroxyacyl-CoA dehydrogenase: G432_01020, G432_10735.
Step 8: 3-Oxotetradecanoyl-CoA <=> Lauroyl-CoA + Acetyl-CoA. Lauroyl-CoA + Acetyl-CoA <=> CoA + 3-Oxotetradecanoyl-CoA (R03858, EC 2.3.1.16). Catalysed by acetyl-CoA acyltransferase: G432_01025.
Step 9: Lauroyl-CoA => 2-trans-Dodecenoyl-CoA. Lauroyl-CoA + FAD <=> 2-trans-Dodecenoyl-CoA + FADH2 (R03857, EC 1.3.8.7). Catalysed by acyl-CoA dehydrogenase: G432_01960, G432_10750, G432_20540.
Step 10: 2-trans-Dodecenoyl-CoA <=> (S)-3-Hydroxydodecanoyl-CoA. (S)-3-Hydroxydodecanoyl-CoA <=> 2-trans-Dodecenoyl-CoA + H2O (R04170, EC 4.2.1.17). Catalysed by enoyl-CoA hydratase: G432_12780.
Step 11: (S)-3-Hydroxydodecanoyl-CoA <=> 3-Oxododecanoyl-CoA. (S)-3-Hydroxydodecanoyl-CoA + NAD+ <=> 3-Oxododecanoyl-CoA + NADH + H+ (R04741, EC 1.1.1.35). Catalysed by 3-hydroxyacyl-CoA dehydrogenase: G432_01020, G432_10735.
Step 12: 3-Oxododecanoyl-CoA <=> Decanoyl-CoA + Acetyl-CoA. Decanoyl-CoA + Acetyl-CoA <=> CoA + 3-Oxododecanoyl-CoA (R04742, EC 2.3.1.16). Catalysed by acetyl-CoA acyltransferase: G432_01025.
Step 13: Decanoyl-CoA => trans-Dec-2-enoyl-CoA. Decanoyl-CoA + FAD <=> trans-Dec-2-enoyl-CoA + FADH2 (R04754, EC 1.3.8.7). Catalysed by acyl-CoA dehydrogenase: G432_01960, G432_10750, G432_20540.
Step 14: trans-Dec-2-enoyl-CoA <=> (S)-Hydroxydecanoyl-CoA. (S)-Hydroxydecanoyl-CoA <=> trans-Dec-2-enoyl-CoA + H2O (R04744, EC 4.2.1.17). Catalysed by enoyl-CoA hydratase: G432_12780.
Step 15: (S)-Hydroxydecanoyl-CoA <=> 3-Oxodecanoyl-CoA. (S)-Hydroxydecanoyl-CoA + NAD+ <=> 3-Oxodecanoyl-CoA + NADH + H+ (R04743, EC 1.1.1.35). Catalysed by 3-hydroxyacyl-CoA dehydrogenase: G432_01020, G432_10735.
Step 16: 3-Oxodecanoyl-CoA <=> Octanoyl-CoA + Acetyl-CoA. Octanoyl-CoA + Acetyl-CoA <=> CoA + 3-Oxodecanoyl-CoA (R03778, EC 2.3.1.16). Catalysed by acetyl-CoA acyltransferase: G432_01025.
Step 17: Octanoyl-CoA => trans-Oct-2-enoyl-CoA. Octanoyl-CoA + FAD <=> trans-Oct-2-enoyl-CoA + FADH2 (R03777, EC 1.3.8.7). Catalysed by acyl-CoA dehydrogenase: G432_01960, G432_10750, G432_20540.
Step 18: trans-Oct-2-enoyl-CoA <=> (S)-3-Hydroxyoctanoyl-CoA. (S)-3-Hydroxyoctanoyl-CoA <=> trans-Oct-2-enoyl-CoA + H2O (R04746, EC 4.2.1.17). Catalysed by enoyl-CoA hydratase: G432_12780.
Step 19: (S)-3-Hydroxyoctanoyl-CoA <=> 3-Oxooctanoyl-CoA. (S)-3-Hydroxyoctanoyl-CoA + NAD+ <=> 3-Oxooctanoyl-CoA + NADH + H+ (R04745, EC 1.1.1.35). Catalysed by 3-hydroxyacyl-CoA dehydrogenase: G432_01020, G432_10735.
Step 20: 3-Oxooctanoyl-CoA <=> Hexanoyl-CoA + Acetyl-CoA. Hexanoyl-CoA + Acetyl-CoA <=> CoA + 3-Oxooctanoyl-CoA (R04747, EC 2.3.1.16). Catalysed by acetyl-CoA acyltransferase: G432_01025.
Step 21: Hexanoyl-CoA => trans-Hex-2-enoyl-CoA. Hexanoyl-CoA + FAD <=> trans-Hex-2-enoyl-CoA + FADH2 (R04751, EC 1.3.8.7). Catalysed by acyl-CoA dehydrogenase: G432_01960, G432_10750, G432_20540.
Step 22: trans-Hex-2-enoyl-CoA <=> (S)-Hydroxyhexanoyl-CoA. (S)-Hydroxyhexanoyl-CoA <=> trans-Hex-2-enoyl-CoA + H2O (R04749, EC 4.2.1.17). Catalysed by enoyl-CoA hydratase: G432_12780.
Step 23: (S)-Hydroxyhexanoyl-CoA <=> 3-Oxohexanoyl-CoA. (S)-Hydroxyhexanoyl-CoA + NAD+ <=> 3-Oxohexanoyl-CoA + NADH + H+ (R04748, EC 1.1.1.35). Catalysed by 3-hydroxyacyl-CoA dehydrogenase: G432_01020, G432_10735.
Step 24: 3-Oxohexanoyl-CoA <=> Butanoyl-CoA + Acetyl-CoA. Acetyl-CoA + Butanoyl-CoA <=> CoA + 3-Oxohexanoyl-CoA (R01177, EC 2.3.1.16, 2.3.1.9). Catalysed by acetyl-CoA C-acetyltransferase: G432_04820, G432_04855, G432_07385, G432_11360, G432_14485, G432_16160, G432_19925, G432_20865; acetyl-CoA acyltransferase: G432_01025.
Step 25: Butanoyl-CoA <=> Crotonoyl-CoA. Butanoyl-CoA + FAD <=> FADH2 + Crotonoyl-CoA (R01175, EC 1.3.8.7). Catalysed by acyl-CoA dehydrogenase: G432_01960, G432_10750, G432_20540.
Step 26: Crotonoyl-CoA <=> (S)-3-Hydroxybutanoyl-CoA. (S)-3-Hydroxybutanoyl-CoA <=> Crotonoyl-CoA + H2O (R03026, EC 4.2.1.17). Catalysed by enoyl-CoA hydratase: G432_12780.
Step 27: (S)-3-Hydroxybutanoyl-CoA <=> Acetoacetyl-CoA. (S)-3-Hydroxybutanoyl-CoA + NAD+ <=> Acetoacetyl-CoA + NADH + H+ (R01975, EC 1.1.1.35). Catalysed by 3-hydroxyacyl-CoA dehydrogenase: G432_01020, G432_10735.
Step 28: Acetoacetyl-CoA <=> Acetyl-CoA. 2 Acetyl-CoA <=> CoA + Acetoacetyl-CoA (R00238, EC 2.3.1.16, 2.3.1.9). Catalysed by acetyl-CoA C-acetyltransferase: G432_04820, G432_04855, G432_07385, G432_11360, G432_14485, G432_16160, G432_19925, G432_20865; acetyl-CoA acyltransferase: G432_01025.

Fatty acid biosynthesis, initiation (module M00082, complete in this genome)
Step 1: Acetyl-CoA => Malonyl-CoA. ATP + Acetyl-CoA + HCO3- <=> ADP + Orthophosphate + Malonyl-CoA (R00742, EC 6.4.1.2). Catalysed by acetyl-CoA carboxylase, biotin carboxylase subunit: G432_17935; acetyl-CoA carboxylase carboxyl transferase subunit alpha: G432_13915; acetyl-CoA carboxylase carboxyl transferase subunit beta: G432_01900; acetyl-CoA carboxylase biotin carboxyl carrier protein: G432_17940; acetyl-CoA/propionyl-CoA/long-chain acyl-CoA carboxylase, biotin carboxylase, biotin carboxyl carrier protein: G432_00750.
Step 2: Malonyl-CoA => Malonyl-[acyl-carrier protein]. Malonyl-CoA + Acyl-carrier protein <=> CoA + Malonyl-[acyl-carrier protein] (R01626, EC 2.3.1.39). Catalysed by [acyl-carrier-protein] S-malonyltransferase: G432_01810.
Step 3: From the substrate of step 1: Acetyl-CoA => Acetyl-[acyl-carrier protein]. Reaction R01624. No gene is listed for this step.
Step 4: Acetyl-[acyl-carrier protein] + Malonyl-[acyl-carrier protein] => Acetoacetyl-[acp]. Reaction R04355 (G432_01795), as in step 1 of module M00083.
  Alternative to steps 3-4: Acetyl-CoA + Malonyl-[acyl-carrier protein] => Acetoacetyl-[acp]. Acetyl-CoA + Malonyl-[acyl-carrier protein] <=> Acetoacetyl-[acp] + CoA + CO2 (R10707, EC 2.3.1.180). Catalysed by 3-oxoacyl-[acyl-carrier-protein] synthase III: G432_11865.

Further reactions
  Hexadecanoic acid => Palmitoyl-CoA. ATP + Hexadecanoic acid + CoA <=> AMP + Palmitoyl-CoA + Diphosphate (R01280, EC 6.2.1.3). Catalysed by long-chain-fatty-acid---CoA ligase: G432_01040, G432_08860, G432_12620, G432_17605.
  Hexadecanoyl-[acp] => 3-Oxostearoyl-[acp]. Hexadecanoyl-[acp] + Malonyl-[acyl-carrier protein] <=> 3-Oxostearoyl-[acp] + Acyl-carrier protein + CO2 (R07762, EC 2.3.1.179). Catalysed by 3-oxoacyl-[acyl-carrier-protein] synthase II: G432_01795.
  3-Oxostearoyl-[acp] => (3R)-3-Hydroxyoctadecanoyl-[acyl-carrier protein]. 3-Oxostearoyl-[acp] + NADPH + H+ <=> (3R)-3-Hydroxyoctadecanoyl-[acyl-carrier protein] + NADP+ (R07763, EC 1.1.1.100). Catalysed by 3-oxoacyl-[acyl-carrier protein] reductase: G432_01050, G432_01805, G432_04840, G432_05395, G432_16295, G432_16465, G432_16585, G432_16945.
  (3R)-3-Hydroxyoctadecanoyl-[acyl-carrier protein] => (2E)-Octadecenoyl-[acp]. (3R)-3-Hydroxyoctadecanoyl-[acyl-carrier protein] <=> (2E)-Octadecenoyl-[acp] + H2O (R07764, EC 2.3.1.-, 4.2.1.-). Catalysed by 3-hydroxyacyl-[acyl-carrier-protein] dehydratase: G432_04240.
  (2E)-Octadecenoyl-[acp] => Octadecanoyl-[acyl-carrier protein]. (2E)-Octadecenoyl-[acp] + NADH + H+ <=> Octadecanoyl-[acyl-carrier protein] + NAD+ (R07765, EC 1.3.1.9). Catalysed by enoyl-[acyl-carrier protein] reductase I: G432_15220; enoyl-[acyl-carrier protein] reductase II: G432_17550.

Modules complete in this genome
  beta-Oxidation, acyl-CoA synthesis (M00086)
  Fatty acid biosynthesis, initiation (M00082)
  Fatty acid biosynthesis, elongation (M00083)
  beta-Oxidation (M00087)
